SRR9205796.asm1 (Gibbons-Lab/2021_microbiome_course_data): Fatty Acid Degradation
Organism: an organism or community that the file does not name
6 reactions and 6 genes.
The model file names no subsystems; reactions are grouped by the subsystem or pathway that their identifiers have in BiGG, VMH, KEGG or MetaCyc, so a group may be only a fragment of its pathway.

1. Acyl-CoA dehydrogenase (butanoyl-CoA) (ACOAD1), EC 1.3.1.44, 1.3.1.9, 1.3.99.2
   Crotonoyl-CoA + H+ + NADH → Butanoyl-CoA + NAD+  (cytosol)
   Genes: k141_89_56
   KEGG R01171; MetaNetX MNXR95305

2. Acyl-CoA dehydrogenase (hexanoyl-CoA) (ACOAD2), EC 1.3.1.44
   H+ + Trans-Hex-2-enoyl-CoA + NADH ⇌ Hexanoyl-CoA (n-C6:0CoA) + NAD+  (cytosol)
   Genes: k141_89_56
   MetaNetX MNXR95308

3. Acyl-CoA dehydrogenase (octanoyl-CoA) (ACOAD3), EC 1.3.99.3
   NAD+ + Octanoyl-CoA (n-C8:0CoA) ⇌ H+ + NADH + Trans-Oct-2-enoyl-CoA  (cytosol)
   Genes: k141_89_56
   MetaNetX MNXR95310

4. Fatty acid  CoA ligase  tetradecanoate (FACOAL140)
   ATP + CoA + Tetradecanoate (n-C14:0) → AMP + Diphosphate + Tetradecanoyl-CoA (n-C14:0CoA)  (cytosol)
   Genes: k141_122_23 or k141_122_53 or k141_67_47 or k141_96_148
   MetaNetX MNXR99145

5. Acyl-CoA dehydrogenase (tetradecanoyl-CoA) (ACOAD6), EC 1.3.99.3
   NAD+ + Tetradecanoyl-CoA (n-C14:0CoA) ⇌ H+ + NADH + Trans-Tetradec-2-enoyl-CoA  (cytosol)
   Genes: k141_89_56
   MetaNetX MNXR95315

6. HBCH
   (S)-3-Hydroxybutanoyl-CoA + 4 H+ → Crotonyl-CoA + H2O  (cytosol)
   Genes: k141_112_22

Genes: k141_89_56, k141_122_23, k141_122_53, k141_67_47, k141_96_148, k141_112_22